One subsystem of Lactobacillus fermentum L930BB (Tjmoutinho/Lactobacillus), a genome-scale metabolic model of Limosilactobacillus fermentum L930BB: 5 reactions and 3 genes.
The model file names no subsystems; reactions are grouped by the subsystem or pathway that their identifiers have in BiGG, VMH, KEGG or MetaCyc, so a group may be only a fragment of its pathway.

reaction | equation | compartment | EC | gene rule | PMID
3-Isopropylmalate hydro-lyase | 3-Isopropylmalate ⇌ H2O + 2-Isopropylmaleate | cytosol | 4.2.1.33 | 1407052_._3_._peg_._398 or 1407052_._3_._peg_._399 or (1407052_._3_._peg_._398 and 1407052_._3_._peg_._399) | -
2-Isopropylmalate hydro-lyase | 2-Isopropylmalate ⇌ H2O + 2-Isopropylmaleate | cytosol | 4.2.1.33 | 1407052_._3_._peg_._398 or 1407052_._3_._peg_._399 or (1407052_._3_._peg_._398 and 1407052_._3_._peg_._399) | -
3-Isopropylmalate:NAD+ oxidoreductase | NAD + 3-Isopropylmalate ⇌ NADH + H+ + 2-isopropyl-3-oxosuccinate | cytosol | 1.1.1.85 | 1407052_._3_._peg_._400 or 1407052_._3_._peg_._400 | -
2-Oxo-4-methyl-3-carboxypentanoate decarboxylation | H+ + 2-isopropyl-3-oxosuccinate → CO2 + 4MOP | cytosol | - | 1407052_._3_._peg_._400 | -
(2R,3S)-3-methylmalate:NAD+ oxidoreductase | NADH + CO2 + 2-Oxobutyrate ⇌ NAD + D-erythro-3-Methylmalate | cytosol | 1.1.1.85 | 1407052_._3_._peg_._400 | -

Subsystem: Valine, leucine and isoleucine biosynthesis